One subsystem of filtered-Reactions.tbl (DriesClose/Validation-PaRMMoSaHN), a genome-scale metabolic model of an organism or community that the file does not name: 4 reactions and 2 genes.

1. Nicotinate-nucleotide:dimethylbenzimidazole phospho-D-ribosyltransferase, EC 2.4.2.21
   Nicotinate ribonucleotide + Dimethylbenzimidazole ⇌ H+ + Niacin + alpha-Ribazole 5'-phosphate  (cytosol)
   Genes: OCPOBL_05660

2. Adenosylcobalamin 5'-phosphate synthase, EC 2.7.8.26
   alpha-Ribazole + Adenosylcobinamide-GDP ⇌ H+ + GMP + Calomide  (cytosol)
   Genes: OCPOBL_05670

3. Nicotinate-nucleotide 5-hydroxybenzimidazole phosphoribosyltransferase, EC 2.4.2.21
   Nicotinate ribonucleotide + 5-hydroxybenzimidazole → H+ + Niacin + N1-(5-Phospho-alpha-D-ribosyl)-5-hydroxybenzimidazole  (cytosol)
   Genes: OCPOBL_05660

4. adenosylcobinamide-GDP ribazoletransferase, EC 2.7.8.26
   Adenosylcobinamide-GDP + N1-(5-Phospho-alpha-D-ribosyl)-5-hydroxybenzimidazole → H+ + GMP + Coalpha-[alpha-(5-hydroxybenzimidazolyl)]-Cobeta-adenosylcobamide 5'-phosphate  (cytosol)
   Genes: OCPOBL_05670

Genes: OCPOBL_05660, OCPOBL_05670

Subsystem: 2-methyladeninyl adenosylcobamide biosynthesis from adenosylcobinamide-GDP